AGORA2 Enterococcus faecium U0317: N-glycan degradation
Organism: Enterococcus faecium U0317
7 reactions and 18 genes.

reaction | equation | compartment | EC | gene rule | PMID
alpha-L-fucoside fucohydrolase | alpha-L-Fucoside + H2O <-> L-fucose + alcohol | cytosol | - | EFMU0317_RS14280 or arfA [WP_002287297.1] or E6A31_RS10690 [WP_002287289.1] or EFMU0317_RS14305 | -
CMP-N-acetylneuraminate:alpha-N-acetylneuraminyl-2,3-beta-D-galactoside alpha-2,8-N-acetylneuraminyltransferase | CMP-N-acetyl-beta-neuraminate(2-) + alpha-N-acetylneuraminosyl-(2->3)-beta-D-galactosyl-(1->4)-beta-D-glucosylceramide(1-) <-> CMP + GD3 + H+ | cytosol | - | EFMU0317_RS08545 | -
CMP-N-acetylneuraminate:alpha-N-acetylneuraminyl-2,3-beta-D-galactoside alpha-2,8-N-acetylneuraminyltransferase | alpha-N-Acetylneuraminyl-2,3-beta-D-galactosyl-R + CMP-N-acetyl-beta-neuraminate(2-) <-> alpha-N-Acetylneuraminyl-2,8-alpha-N-acetylneuraminyl-2,3-beta-D- galactosyl-R + CMP + H+ | cytosol | - | EFMU0317_RS08545 | -
Acylneuraminyl hydrolase | N-acetylneuraminate + GT1b <-> GQ1 + H2O | cytosol | - | EFMU0317_RS04190 or EFMU0317_RS07785 or EFMU0317_RS05755 or EFMU0317_RS07800 or EFMU0317_RS09745 or EFMU0317_RS05410 or WP_002296776.1 or WP_002287583.1 or WP_002302945.1 or EFMU0317_RS16625 | -
Acylneuraminyl hydrolase | N-acetylneuraminate + D-galactosyl-N-acylsphingosine + H+ <-> N-Acetylneuraminyl-Galactosylceramide + H2O | cytosol | - | EFMU0317_RS07785 or EFMU0317_RS04190 or EFMU0317_RS05755 or EFMU0317_RS07800 or EFMU0317_RS09745 or EFMU0317_RS05410 or WP_002296776.1 or WP_002287583.1 or EFMU0317_RS16625 or WP_002302945.1 | -
D-Fuconate hydro-lyase | D-Fuconate <-> 2-Dehydro-3-deoxy-D-fuconate + H2O | cytosol | - | E6A31_RS00875 [WP_002289747.1] | -
D-Galactosyl-N-acetyl-D-galactosaminyl-(N-acetylneuraminyl)-D- galactosyl-D-glucosylceramide galactohydrolase | ganglioside GM1 + H2O <-> N-Acetyl-D-galactosaminyl-1,4-beta-N-acetylneuraminyl-2,3-alpha-D- galactosyl-1,4-beta-D-glucosylceramide + D-Galactose | cytosol | - | E6A31_RS07475 [WP_002289516.1] or EFMU0317_RS07930 | -